One subsystem of SRR9220559.asm1 (Gibbons-Lab/2021_microbiome_course_data), a genome-scale metabolic model of an organism or community that the file does not name: 5 reactions and 4 genes.
The model file names no subsystems; reactions are grouped by the subsystem or pathway that their identifiers have in BiGG, VMH, KEGG or MetaCyc, so a group may be only a fragment of its pathway.

reaction | equation | compartment | EC | gene rule | PMID
Galactose-6-phosphate isomerase | D-Galactose 6-phosphate <=> D-Tagatose 6-phosphate | cytosol | - | k141_180_86 | -
CT6PT | CTP + D-Tagatose 6-phosphate => CDP + H+ + D-Tagatose 1,6-biphosphate | cytosol | - | k141_137_52 | -
IT6PT | ITP + D-Tagatose 6-phosphate => H+ + IDP + D-Tagatose 1,6-biphosphate | cytosol | - | k141_43_36 | -
UT6PT | D-Tagatose 6-phosphate + UTP => H+ + D-Tagatose 1,6-biphosphate + UDP | cytosol | - | k141_137_52 | -
Galactose 1 phosphate uridylyltransferase | Alpha-D-Galactose 1-phosphate + H+ + UTP <=> Diphosphate + UDPgalactose | cytosol | 2.7.7.10, 2.7.7.64 | k141_149_9 | -

Genes: k141_137_52, k141_180_86, k141_149_9, k141_43_36

Subsystem: Galactose metabolism